# Ascorbate and aldarate metabolism - Streptomyces sp. Go-475
KEGG pathway stpg00053
Organism: Streptomyces sp. Go-475 (Prokaryotes > Bacteria > Actinomycetota > Streptomyces)
Derived from the reference map by orthology, which does not show that the pathway is active here.
Only part of this genome's gene assignments is listed here.
Class: Metabolism > Carbohydrate metabolism

[Reactions]
* UDP-glucose => UDP-glucuronate. UDP-glucose + H2O + 2 NAD+ <=> UDP-glucuronate + 2 NADH + 2 H+ (R00286, EC 1.1.1.22). Catalysed by UDPglucose 6-dehydrogenase: ywqF (C1703_15455).
* L-Gulonate <=> L-Gulono-1,4-lactone. L-Gulono-1,4-lactone + H2O <=> L-Gulonate (R02933, EC 3.1.1.17). Catalysed by gluconolactonase: gnl (C1703_16760).
* D-Galacturonate => D-Galactaro-1,5-lactone. D-Galacturonate + NAD+ <=> D-Galactaro-1,5-lactone + NADH + H+ (R10841, EC 1.1.1.203). Catalysed by uronate dehydrogenase: chmD (C1703_08390).
